One subsystem of Lactobacillus plantarum strain RI-191 (Tjmoutinho/Lactobacillus), a genome-scale metabolic model of Lactiplantibacillus plantarum: 16 reactions and 13 genes.
The model file names no subsystems; reactions are grouped by the subsystem or pathway that their identifiers have in BiGG, VMH, KEGG or MetaCyc, so a group may be only a fragment of its pathway.

1. ATP:shikimate 3-phosphotransferase, EC 2.7.1.71
   ATP + Shikimate <=> ADP + H+ + 3-phosphoshikimate  (cytosol)
   Genes: 1590_._621_._peg_._537

2. Phosphoenolpyruvate:3-phosphoshikimate 5-O-(1-carboxyvinyl)-transferase, EC 2.5.1.19
   Phosphoenolpyruvate + 3-phosphoshikimate => Phosphate + 5-O--1-Carboxyvinyl-3-phosphoshikimate  (cytosol)

3. 5-O-(1-Carboxyvinyl)-3-phosphoshikimate phosphate-lyase (chorismate-forming), EC 4.2.3.5
   5-O--1-Carboxyvinyl-3-phosphoshikimate => Phosphate + Chorismate  (cytosol)
   Genes: 1590_._621_._peg_._541

4. Chorismate pyruvate-lyase (amino-accepting), EC 4.1.3.27
   L-Glutamine + Chorismate => Pyruvate + L-Glutamate + H+ + Anthranilate  (cytosol)
   Genes: 1590_._621_._peg_._2737

5. N-(5-Phospho-D-ribosyl)anthranilate:pyrophosphate phosphoribosyl-transferase, EC 2.4.2.18
   Anthranilate + PRPP => PPi + H+ + N-5-phosphoribosyl-anthranilate  (cytosol)
   Genes: 1590_._621_._peg_._2739

6. N-(5-Phospho-beta-D-ribosyl)anthranilate ketol-isomerase, EC 5.3.1.24
   N-5-phosphoribosyl-anthranilate <=> 1-(2-carboxyphenylamino)-1-deoxyribulose 5-phosphate  (cytosol)
   Genes: 1590_._621_._peg_._2741

7. 1-(2-Carboxyphenylamino)-1-deoxy-D-ribulose-5-phosphate carboxy-lyase(cyclizing), EC 4.1.1.48
   H+ + 1-(2-carboxyphenylamino)-1-deoxyribulose 5-phosphate => H2O + CO2 + Indoleglycerol phosphate  (cytosol)
   Genes: 1590_._621_._peg_._2740

8. (1S,2R)-1-C-(indol-3-yl)glycerol 3-phosphate D-glyceraldehyde-3-phosphate-lyase, EC 4.1.2.8, 4.2.1.20
   Indoleglycerol phosphate <=> Glyceraldehyde3-phosphate + indol  (cytosol)
   Genes: 1590_._621_._peg_._2742 and 1590_._621_._peg_._2743

9. L-serine hydro-lyase (adding indole; L-tryptophan-forming), EC 4.2.1.122, 4.2.1.20
   L-Serine + indol => H2O + L-Tryptophan  (cytosol)
   Genes: 1590_._621_._peg_._2742 and 1590_._621_._peg_._2743

10. chorismate pyruvate-lyase (amino-accepting; anthranilate-forming), EC 4.1.3.27
   NH3 + Chorismate => H2O + Pyruvate + H+ + Anthranilate  (cytosol)
   Genes: 1590_._621_._peg_._2737

11. Prephenate:NAD+ oxidoreductase(decarboxylating), EC 1.3.1.12
   NAD + Prephenate => NADH + CO2 + p-hydroxyphenylpyruvate  (cytosol)
   Genes: 1590_._621_._peg_._538

12. Prephenate:NADP+ oxidoreductase(decarboxylating), EC 1.3.1.13
   NADP + Prephenate => NADPH + CO2 + p-hydroxyphenylpyruvate  (cytosol)
   Genes: 1590_._621_._peg_._538

13. Shikimate:NADP+ 3-oxidoreductase, EC 1.1.1.25, 1.1.1.282
   NADP + Shikimate <=> NADPH + H+ + 3-Dehydroshikimate  (cytosol)
   Genes: 1590_._621_._peg_._264

14. Phosphoenolpyruvate:D-erythrose-4-phosphate C-(1-carboxyvinyl)transferase (phosphate hydrolysing, 2-carboxy-2-oxoethyl-forming), EC 2.5.1.54, 4.1.2.15
   H2O + Phosphoenolpyruvate + D-Erythrose4-phosphate => Phosphate + DAHP  (cytosol)
   Genes: 1590_._621_._peg_._801

15. 2-Dehydro-3-deoxy-D-arabino-heptonate 7-phosphate phosphate-lyase (cyclyzing), EC 4.2.3.4
   DAHP => Phosphate + 5-Dehydroquinate  (cytosol)
   Genes: 1590_._621_._peg_._800

16. 3-Dehydroquinate hydro-lyase, EC 4.2.1.10
   5-Dehydroquinate => H2O + 3-Dehydroshikimate  (cytosol)
   Genes: 1590_._621_._peg_._262

Subsystem: Phenylalanine, tyrosine and tryptophan biosynthesis